R_bromii_L263 (cumbof/muODE): acetate conversion to acetyl-CoA
Organism: an organism or community that the file does not name
3 reactions and 1 gene.

1. Acetate:CoA ligase (AMP-forming), EC 6.2.1.1
   ATP + CoA + Acetate => PPi + H+ + AMP + Acetyl-CoA  (cytosol)
   Genes: NZ_DS480325_1_127
   KEGG R00235; MetaNetX MNXR95413

2. ATP:acetate adenylyltransferase, EC 6.2.1.1
   ATP + Acetate => PPi + Acetyl adenylate  (cytosol)
   Genes: NZ_DS480325_1_127
   KEGG R00316; MetaNetX MNXR105307

3. acetyl adenylate:CoA acetyltransferase, EC 6.2.1.1
   CoA + Acetyl adenylate => H+ + AMP + Acetyl-CoA  (cytosol)
   Genes: NZ_DS480325_1_127
   KEGG R00236; MetaNetX MNXR105304